SRR9206100.asm1 (Gibbons-Lab/2021_microbiome_course_data): Fatty Acid Degradation
Organism: an organism or community that the file does not name
5 reactions and 6 genes.
The model file names no subsystems; reactions are grouped by the subsystem or pathway that their identifiers have in BiGG, VMH, KEGG or MetaCyc, so a group may be only a fragment of its pathway.

- Crotonoyl-CoA + H+ + NADH → Butanoyl-CoA + NAD+ in the cytosol. Acyl-CoA dehydrogenase (butanoyl-CoA) (EC 1.3.1.44, 1.3.1.9, 1.3.99.2), encoded by k141_28_20. KEGG R01171; MetaNetX MNXR95305.
- H+ + Trans-Hex-2-enoyl-CoA + NADH ⇌ Hexanoyl-CoA (n-C6:0CoA) + NAD+ in the cytosol. Acyl-CoA dehydrogenase (hexanoyl-CoA) (EC 1.3.1.44), encoded by k141_28_20. MetaNetX MNXR95308.
- NAD+ + Octanoyl-CoA (n-C8:0CoA) ⇌ H+ + NADH + Trans-Oct-2-enoyl-CoA in the cytosol. Acyl-CoA dehydrogenase (octanoyl-CoA) (EC 1.3.99.3), encoded by k141_28_20. MetaNetX MNXR95310.
- ATP + CoA + Tetradecanoate (n-C14:0) → AMP + Diphosphate + Tetradecanoyl-CoA (n-C14:0CoA) in the cytosol. Fatty acid  CoA ligase  tetradecanoate, encoded by k141_132_45 or k141_143_18 or k141_17_20 or k141_59_33 or k141_73_21. MetaNetX MNXR99145.
- NAD+ + Tetradecanoyl-CoA (n-C14:0CoA) ⇌ H+ + NADH + Trans-Tetradec-2-enoyl-CoA in the cytosol. Acyl-CoA dehydrogenase (tetradecanoyl-CoA) (EC 1.3.99.3), encoded by k141_28_20. MetaNetX MNXR95315.